Organism: Saccharomyces cerevisiae
Category: Metabolic

Summary
The biosynthesis of cardiolipin (CL) begins in the endoplasmic reticulum. Glycerone phosphate interacts with an NADPH resulting in the release of NADP and glycerol 3-phosphate. Glycerol 3-phosphate reacts with glycerol-3-phosphate O-acyltransferase resulting in the release of 1-acyl-sn-glycerol 3-phosphate (lysophosphatidic acid or LysoPA). The resulting compound reacts with an acyl-CoA via lysophosphatidate acyltransferase, resulting in the release of a phosphatidic acid (PA or 1,2-diacyl-sn-glycerol 3-phosphate). Phosphatidic acid is transported to the mitochondrial outer membrane. Once in, it gets transported into the mitochondrial inner membrane. The phosphatidic acid reacts with cytidine triphosphate through a phosphatidate cytidyltransferase resulting in the release of a CDP-diacylglycerol (CDP-DG). The resulting compound reacts with a glycerol 3-phosphate through a CDP-diacylglycerol-glycerol-3-phosphate 3-phosphatidyltransferase resulting in the release of cytidine monophosphate and phosphatidylglycerophosphate (PGP). PGP reacts with phosphatidylglycerophosphatase GEP4 resulting in the release of phosphatidylglycerol (PG). PG reacts with a CDP-DG through a cardiolipin synthase resulting in the release of CL and cytidine monophosphate. Cardiolipin remodelling begins with the removal of an acyl chain to form 1-monolysocardiolipin (1-MLCL) via the lipase Cld1p. This is followed by the enzyme Taz1p transferring an acyl chain from a phospholipid (e.g. phosphatidylcholine) to reform cardiolipin.

Reactions
1. Hydrogen Ion + Glycerone phosphate + NADPH => NADP + Glycerol 3-phosphate
2. (2E)-Hexadecenoyl-CoA + Glycerol 3-phosphate => Coenzyme A + 1-palmitoylglycerol 3-phosphate; catalyst: Glycerol-3-phosphate O-acyltransferase (GPT2, SCT1)
3. Palmityl-CoA + 1-palmitoylglycerol 3-phosphate => Coenzyme A + PA(15:0/15:1(11Z)); catalyst: oleoyl-CoA: lysophosphatidate acyltransferase (LOA1, ALE1, TGL4, SLC1, TGL5)
4. Transport: PA(15:0/15:1(11Z)) [Mitochondrial Outer Membrane] => PA(15:0/15:1(11Z)) [Inner Membrane]; transporter: Ups1/Mdm35p heterodimer (UPS1, MDM35)
5. Transport: PA(15:0/15:1(11Z)) [Endoplasmic Reticulum] => PA(15:0/15:1(11Z)) [Mitochondrial Outer Membrane]; transporter: ERMES COMPLEX (MMM1, MDM12, MDM10, MDM34)
6. PA(15:0/15:1(11Z)) + Cytidine triphosphate + Hydrogen Ion => CDP-DG(15:0/15:1(11Z)) + Pyrophosphate; catalyst: Phosphatidate cytidylyltransferase (CDS1, TAM41); EC 2.7.7.41
7. CDP-DG(15:0/15:1(11Z)) + Glycerol 3-phosphate => Cytidine monophosphate + Hydrogen Ion + PGP(15:0/15:1(11Z)); catalyst: CDP-diacylglycerol--glycerol-3-phosphate 3-phosphatidyltransferase (PGS1); EC 2.7.8.5
8. Water + PGP(15:0/15:1(11Z)) => PG(15:0/15:1(11Z)) + Phosphate; catalyst: Phosphatidylglycerophosphatase GEP4, mitochondrial (GEP4); EC 3.1.3.27
9. PG(15:0/15:1(11Z)) + CDP-DG(16:1(9Z)/22:0) => Cytidine monophosphate + Hydrogen Ion + CL(15:0/15:1(11Z)/16:1(9Z)/22:0); catalyst: Cardiolipin synthase (CMP-forming) (CRD1); EC 2.7.8.41
10. CL(15:0/15:1(11Z)/16:1(9Z)/22:0) => CL(15:0/15:1(11Z)/16:1(9Z)/22:0) (the change is not specified)
11. CL(15:0/15:1(11Z)/16:1(9Z)/22:0) => 1-MLCL(0:0/16:0/16:0/16:0); catalyst: lipase Cldp1 (CENPK1137D_3078)
12. 1-MLCL(0:0/16:0/16:0/16:0) => 2-MLCL(16:0/16:0/16:0/0:0)
13. 2-MLCL(16:0/16:0/16:0/0:0) => 2-MLCL(16:0/16:0/16:0/0:0) (the change is not specified)
14. 2-MLCL(16:0/16:0/16:0/0:0) => CL(15:0/15:1(11Z)/16:1(9Z)/22:0); catalyst: transacylase Taz1p (CENPK1137D_1833)

Proteins
Glycerol-3-phosphate O-acyltransferase 2 (GPT2, P36148); Glycerol-3-phosphate O-acyltransferase 1 (SCT1, P32784); acyl-CoA:lyso-phospholipid acyltransferase (ALE1, Q08548); Probable 1-acyl-sn-glycerol-3-phosphate acyltransferase (SLC1, P33333); Lipase 4 (TGL4, P36165); Lysophosphatidic acid:oleoyl-CoA acyltransferase 1 (LOA1, Q06508); Lipase 5 (TGL5, Q12043); CDP-diacylglycerol--glycerol-3-phosphate 3-phosphatidyltransferase (PGS1, P25578); Phosphatidate cytidylyltransferase, mitochondrial (TAM41, P53230); Phosphatidylglycerophosphatase GEP4, mitochondrial (GEP4, P38812); Protein UPS1, mitochondrial (UPS1, Q05776); Mitochondrial distribution and morphology protein 34 (MDM34, P53083); Phosphatidate cytidylyltransferase (CDS1, P38221); Mitochondrial distribution and morphology protein 35 (MDM35, O60200); Maintenance of mitochondrial morphology protein 1 (MMM1, P41800); Mitochondrial distribution and morphology protein 10 (MDM10, P18409); Mitochondrial distribution and morphology protein 12 (MDM12, Q92328); Cardiolipin synthase (CMP-forming) (CRD1, Q07560); lipase Cldp1 (CENPK1137D_3078, N1P9W4); transacylase Taz1p (CENPK1137D_1833, N1NWI7)

Metabolites
(2E)-Hexadecenoyl-CoA; 1-MLCL(0:0/16:0/16:0/16:0); 1-palmitoylglycerol 3-phosphate; 2-MLCL(16:0/16:0/16:0/0:0); CDP-DG(15:0/15:1(11Z)); CDP-DG(16:1(9Z)/22:0); CL(15:0/15:1(11Z)/16:1(9Z)/22:0); Coenzyme A; Cytidine monophosphate; Cytidine triphosphate; Glycerol 3-phosphate; Glycerone phosphate; Hydrogen Ion; NADP; NADPH; PA(15:0/15:1(11Z)); PG(15:0/15:1(11Z)); PGP(15:0/15:1(11Z)); Palmityl-CoA; Phosphate; Pyrophosphate; Water

Pathway: Cardiolipin Biosynthesis CL(15:0/15:1(11Z)/16:1(9Z)/22:0) (SMP0010696, PW011554)